Transport, Inner Membrane in an organism or community that the file does not name (part 1 of 2)
Subsystem of SRR9206077.asm1 (Gibbons-Lab/2021_microbiome_course_data), a genome-scale metabolic model of an organism or community that the file does not name. It holds 223 reactions and 82 genes.
The model file names no subsystems; reactions are grouped by the subsystem or pathway that their identifiers have in BiGG, VMH, KEGG or MetaCyc, so a group may be only a fragment of its pathway.

1. 1,2 diacylglycerol transport via flipping (periplasm to cytoplasm, n-C12:0) (12DGR120tipp)
   1,2-Diacyl-sn-glycerol (didodecanoyl, n-C12:0) [periplasm] => 1,2-Diacyl-sn-glycerol (didodecanoyl, n-C12:0) [cytosol]

2. 1,2 diacylglycerol transport via flipping (periplasm to cytoplasm, n-C14:0) (12DGR140tipp)
   1,2-Diacyl-sn-glycerol (ditetradecanoyl, n-C14:0) [periplasm] => 1,2-Diacyl-sn-glycerol (ditetradecanoyl, n-C14:0) [cytosol]

3. 1,2 diacylglycerol transport via flipping (periplasm to cytoplasm, n-C14:1) (12DGR141tipp)
   1,2-Diacyl-sn-glycerol (ditetradec-7-enoyl, n-C14:1) [periplasm] => 1,2-Diacyl-sn-glycerol (ditetradec-7-enoyl, n-C14:1) [cytosol]

4. 1,2 diacylglycerol transport via flipping (periplasm to cytoplasm, n-C16:0) (12DGR160tipp)
   1,2-Diacyl-sn-glycerol (dihexadecanoyl, n-C16:0) [periplasm] => 1,2-Diacyl-sn-glycerol (dihexadecanoyl, n-C16:0) [cytosol]

5. 1,2 diacylglycerol transport via flipping (periplasm to cytoplasm, n-C16:1) (12DGR161tipp)
   1,2-Diacyl-sn-glycerol (dihexadec-9-enoyl, n-C16:1) [periplasm] => 1,2-Diacyl-sn-glycerol (dihexadec-9-enoyl, n-C16:1) [cytosol]

6. 1,2 diacylglycerol transport via flipping (periplasm to cytoplasm, n-C18:0) (12DGR180tipp)
   1,2-Diacyl-sn-glycerol (dioctadecanoyl, n-C18:0) [periplasm] => 1,2-Diacyl-sn-glycerol (dioctadecanoyl, n-C18:0) [cytosol]

7. 1,2 diacylglycerol transport via flipping (periplasm to cytoplasm, n-C18:1) (12DGR181tipp)
   1,2-Diacyl-sn-glycerol (dioctadec-11-enoyl, n-C18:1) [periplasm] => 1,2-Diacyl-sn-glycerol (dioctadec-11-enoyl, n-C18:1) [cytosol]

8. (R)-Propane-1,2-diol facilitated transport (periplasm) (12PPDRtpp)
   (R)-Propane-1,2-diol [periplasm] <=> (R)-Propane-1,2-diol [cytosol]
   Genes: k141_101_5

9. (S)-Propane-1,2-diol facilitated transport (periplasm) (12PPDStpp)
   (S)-Propane-1,2-diol [periplasm] <=> (S)-Propane-1,2-diol [cytosol]
   Genes: k141_101_5

10. 1,4-alpha-D-glucan transport via ABC system (periplasm) (14GLUCANabcpp)
   1,4-alpha-D-glucan [periplasm] + ATP [cytosol] + H2O [cytosol] => 1,4-alpha-D-glucan [cytosol] + ADP [cytosol] + H+ [cytosol] + Phosphate [cytosol]
   Genes: k141_82_20 or k141_98_14

11. 2 5 diketo D gluconate transport via proton symport  reversible  periplasm (25DKGLCNt2rpp)
   2,5-diketo-D-gluconate [periplasm] + H+ [periplasm] => 2,5-diketo-D-gluconate [cytosol] + H+ [cytosol]

12. 2-Acyl-sn-glycero-3-phosphoethanolamine (n-C12:0) transporter via facilitated diffusion (periplasm) (2AGPE120tipp)
   2-Acyl-sn-glycero-3-phosphoethanolamine (n-C12:0) [periplasm] => 2-Acyl-sn-glycero-3-phosphoethanolamine (n-C12:0) [cytosol]

13. 2-Acyl-sn-glycero-3-phosphoethanolamine (n-C14:0) transporter via facilitated diffusion (periplasm) (2AGPE140tipp)
   2-Acyl-sn-glycero-3-phosphoethanolamine (n-C14:0) [periplasm] => 2-Acyl-sn-glycero-3-phosphoethanolamine (n-C14:0) [cytosol]

14. 2-Acyl-sn-glycero-3-phosphoethanolamine (n-C14:1) transporter via facilitated diffusion (periplasm) (2AGPE141tipp)
   2-Acyl-sn-glycero-3-phosphoethanolamine (n-C14:1) [periplasm] => 2-Acyl-sn-glycero-3-phosphoethanolamine (n-C14:1) [cytosol]

15. 2-Acyl-sn-glycero-3-phosphoethanolamine (n-C16:0) transporter via facilitated diffusion (periplasm) (2AGPE160tipp)
   2-Acyl-sn-glycero-3-phosphoethanolamine (n-C16:0) [periplasm] => 2-Acyl-sn-glycero-3-phosphoethanolamine (n-C16:0) [cytosol]

16. 2-Acyl-sn-glycero-3-phosphoethanolamine (n-C16:1) transporter via facilitated diffusion (periplasm) (2AGPE161tipp)
   2-Acyl-sn-glycero-3-phosphoethanolamine (n-C16:1) [periplasm] => 2-Acyl-sn-glycero-3-phosphoethanolamine (n-C16:1) [cytosol]

17. 2-Acyl-sn-glycero-3-phosphoethanolamine (n-C18:0) transporter via facilitated diffusion (periplasm) (2AGPE180tipp)
   2-Acyl-sn-glycero-3-phosphoethanolamine (n-C18:0) [periplasm] => 2-Acyl-sn-glycero-3-phosphoethanolamine (n-C18:0) [cytosol]

18. 2-Acyl-sn-glycero-3-phosphoethanolamine (n-C18:1) transporter via facilitated diffusion (periplasm) (2AGPE181tipp)
   2-Acyl-sn-glycero-3-phosphoethanolamine (n-C18:1) [periplasm] => 2-Acyl-sn-glycero-3-phosphoethanolamine (n-C18:1) [cytosol]

19. 2-Acyl-sn-glycero-3-phosphoglycerol (n-C12:0) transporter via facilitated diffusion (periplasm) (2AGPG120tipp)
   2-Acyl-sn-glycero-3-phosphoglycerol (n-C12:0) [periplasm] => 2-Acyl-sn-glycero-3-phosphoglycerol (n-C12:0) [cytosol]

20. 2-Acyl-sn-glycero-3-phosphoglycerol (n-C14:1) transporter via facilitated diffusion (periplasm) (2AGPG141tipp)
   2-Acyl-sn-glycero-3-phosphoglycerol (n-C14:1) [periplasm] => 2-Acyl-sn-glycero-3-phosphoglycerol (n-C14:1) [cytosol]

21. 2-Acyl-sn-glycero-3-phosphoglycerol (n-C16:1) transporter via facilitated diffusion (periplasm) (2AGPG161tipp)
   2-Acyl-sn-glycero-3-phosphoglycerol (n-C16:1) [periplasm] => 2-Acyl-sn-glycero-3-phosphoglycerol (n-C16:1) [cytosol]

22. 2-Acyl-sn-glycero-3-phosphoglycerol (n-C18:1) transporter via facilitated diffusion (periplasm) (2AGPG181tipp)
   2-Acyl-sn-glycero-3-phosphoglycerol (n-C18:1) [periplasm] => 2-Acyl-sn-glycero-3-phosphoglycerol (n-C18:1) [cytosol]

23. 2 ketogluconate transporter (2DHGLCNkt_tpp)
   2-Dehydro-D-gluconate [periplasm] + H+ [periplasm] => 2-Dehydro-D-gluconate [cytosol] + H+ [cytosol]

24. 4 Oxopentanoate transport via Na symport (4OXPTNtpp)
   4 Oxopentanoate [periplasm] + Sodium [periplasm] => 4 Oxopentanoate [cytosol] + Sodium [cytosol]

25. N-Acetyl-D-glucosamine transport via PEP:Pyr PTS  (periplasm) (ACGAptspp)
   N-Acetyl-D-glucosamine [periplasm] + Phosphoenolpyruvate [cytosol] => N-Acetyl-D-glucosamine 6-phosphate [cytosol] + Pyruvate [cytosol]
   Genes: k141_116_42

26. Adenine transport via proton symport (reversible) (periplasm) (ADEt2rpp)
   Adenine [periplasm] + H+ [periplasm] => Adenine [cytosol] + H+ [cytosol]
   Genes: k141_121_26

27. Adenosine transport in via proton symport (periplasm) (ADNt2pp)
   Adenosine [periplasm] + H+ [periplasm] => Adenosine [cytosol] + H+ [cytosol]
   Genes: k141_132_56

28. D-alanyl-D-alanine (DalaDala) transport via ABC system (periplasm) (ALAALAabcpp)
   D-Alanyl-D-alanine [periplasm] + ATP [cytosol] + H2O [cytosol] => ADP [cytosol] + D-Alanyl-D-alanine [cytosol] + H+ [cytosol] + Phosphate [cytosol]
   Genes: k141_43_138

29. L-alanine transport via ABC system (periplasm) (ALAabcpp)
   L-Alanine [periplasm] + ATP [cytosol] + H2O [cytosol] => ADP [cytosol] + L-Alanine [cytosol] + H+ [cytosol] + Phosphate [cytosol]
   Genes: k141_56_153 or k141_73_6 or (k141_51_14 and k141_73_6)

30. L-alanine transport in via proton symport (periplasm) (ALAt2pp)
   L-Alanine [periplasm] + H+ [periplasm] => L-Alanine [cytosol] + H+ [cytosol]
   Genes: k141_132_110

31. L-alanine transport in via sodium symport (periplasm) (ALAt4pp)
   L-Alanine [periplasm] + Sodium [periplasm] => L-Alanine [cytosol] + Sodium [cytosol]
   Genes: k141_121_29

32. D-allose transport via ABC system (periplasm) (ALLabcpp)
   D-Allose [periplasm] + ATP [cytosol] + H2O [cytosol] => ADP [cytosol] + D-Allose [cytosol] + H+ [cytosol] + Phosphate [cytosol]
   Genes: k141_51_14

33. Ampicilin transport  periplasm (APCtpp)
   Ampicillin [periplasm] => Ampicillin [cytosol]

34. L-arginine transport via ABC system (periplasm) (ARGabcpp), EC 3.6.3.21
   L-Arginine [periplasm] + ATP [cytosol] + H2O [cytosol] => ADP [cytosol] + L-Arginine [cytosol] + H+ [cytosol] + Phosphate [cytosol]
   Genes: k141_129_62 or k141_75_14 or k141_82_33

35. Arsenite transporter via sodium antiport (periplasm) (ASO3t4pp)
   Arsenite [cytosol] + Sodium [periplasm] => Arsenite [periplasm] + Sodium [cytosol]
   Genes: k141_43_274

36. L-aspartate transport via ABC system (periplasm) (ASPabcpp), EC 3.6.3.21
   L-Aspartate [periplasm] + ATP [cytosol] + H2O [cytosol] => ADP [cytosol] + L-Aspartate [cytosol] + H+ [cytosol] + Phosphate [cytosol]
   Genes: k141_129_62 or k141_136_13 or k141_73_8

37. L-aspartate uptake via facillitated diffusion (ASPtpp)
   L-Aspartate [periplasm] <=> L-Aspartate [cytosol]
   Genes: k141_150_15

38. Succinate:aspartate antiporter (periplasm) (SUCASPtpp)
   L-Aspartate [periplasm] + Succinate [cytosol] <=> L-Aspartate [cytosol] + Succinate [periplasm]
   Genes: k141_67_7

39. Succinate transport via diffusion in (periplasm) (SUCCt1pp)
   Succinate [periplasm] <=> Succinate [cytosol]
   Genes: k141_150_15

40. Succinate:fumarate antiporter (periplasm) (SUCFUMtpp)
   Fumarate [periplasm] + Succinate [cytosol] <=> Fumarate [cytosol] + Succinate [periplasm]
   Genes: k141_67_7

41. Fumarate transport via diffusion in (periplasm) (FUMt1pp)
   Fumarate [periplasm] <=> Fumarate [cytosol]
   Genes: k141_150_15

42. Succintate transport via proton symport (3 H) (periplasm) (SUCCt2_3pp)
   3 H+ [periplasm] + Succinate [periplasm] => 3 H+ [cytosol] + Succinate [cytosol]
   Genes: k141_67_7

43. Succinate:malate antiporter (periplasm) (SUCMALtpp)
   L-Malate [periplasm] + Succinate [cytosol] <=> L-Malate [cytosol] + Succinate [periplasm]
   Genes: k141_67_7

44. Succinate:D-tartrate antiporter (periplasm) (SUCTARTtpp)
   Succinate [cytosol] + D-tartrate [periplasm] <=> Succinate [periplasm] + D-tartrate [cytosol]
   Genes: k141_67_7

45. D Tartrate facilitated transport periplasm (TARTRDtpp)
   D-tartrate [periplasm] <=> D-tartrate [cytosol]
   Genes: k141_51_38

46. L-asparate transport via proton symport (3 H) (periplasm) (ASPt2_3pp)
   L-Aspartate [periplasm] + 3 H+ [periplasm] => L-Aspartate [cytosol] + 3 H+ [cytosol]
   Genes: k141_67_7

47. L-aspartate transport in via proton symport (periplasm) (ASPt2pp)
   L-Aspartate [periplasm] + H+ [periplasm] => L-Aspartate [cytosol] + H+ [cytosol]
   Genes: k141_56_136

48. Bicarbonate transport via ABC system (periplasm) (BCT1_syn)
   ATP [cytosol] + H2O [cytosol] + Bicarbonate [periplasm] => ADP [cytosol] + H+ [cytosol] + Bicarbonate [cytosol] + Phosphate [cytosol]
   Genes: k141_43_138 and k141_91_32

49. Calcium transport via ABC system (periplasm) (CA2abcpp), EC 3.6.3.8
   ATP [cytosol] + Calcium [periplasm] + H2O [cytosol] => ADP [cytosol] + Calcium [cytosol] + H+ [cytosol] + Phosphate [cytosol]
   Genes: k141_40_26 or k141_43_52

50. L-Cysteinylglycine (Cys-Gly) transport via ABC system (periplasm) (CGLYabcpp)
   ATP [cytosol] + Cys Gly [periplasm] + H2O [cytosol] => ADP [cytosol] + Cys Gly [cytosol] + H+ [cytosol] + Phosphate [cytosol]
   Genes: k141_43_138

51. Choline transport via ABC system (periplasm) (CHLabcpp)
   ATP [cytosol] + Choline [periplasm] + H2O [cytosol] => ADP [cytosol] + Choline [cytosol] + H+ [cytosol] + Phosphate [cytosol]
   Genes: k141_55_5 or (k141_55_5 and k141_55_6)

52. Chloramphenicol transport via diffusion  periplasm to cytosol (CMt2ppi)
   Chloramphenicol [periplasm] => Chloramphenicol [cytosol]

53. CO2 transporter via diffusion (periplasm) (CO2tpp)
   CO2 [periplasm] <=> CO2 [cytosol]
   Genes: none (spontaneous)

54. L-carnitine transport via ABC system (periplasm) (CRNabcpp)
   ATP [cytosol] + L-Carnitine [periplasm] + H2O [cytosol] => ADP [cytosol] + L-Carnitine [cytosol] + H+ [cytosol] + Phosphate [cytosol]
   Genes: k141_55_5 or (k141_55_5 and k141_55_6) or (k141_55_5 and k141_55_6 and k141_55_7)

55. Crotonobetaine transport via ABC system (periplasm) (CTBTabcpp)
   ATP [cytosol] + Crotonobetaine [periplasm] + H2O [cytosol] => ADP [cytosol] + Crotonobetaine [cytosol] + H+ [cytosol] + Phosphate [cytosol]
   Genes: (k141_55_5 and k141_55_6) or (k141_55_5 and k141_55_6 and k141_55_7)

56. Cronobetaine outward transport (H+ antiport) (CTBTt2rpp)
   Crotonobetaine [periplasm] + H+ [periplasm] <=> Crotonobetaine [cytosol] + H+ [cytosol]

57. Copper transport via ABC system (periplasm) (CUabcpp), EC 3.6.3.4
   ATP [cytosol] + Copper [periplasm] + H2O [cytosol] => ADP [cytosol] + Copper [cytosol] + H+ [cytosol] + Phosphate [cytosol]
   Genes: k141_50_10 or k141_56_47

58. Cytidine transport in via proton symport (periplasm) (CYTDt2pp)
   Cytidine [periplasm] + H+ [periplasm] => Cytidine [cytosol] + H+ [cytosol]
   Genes: k141_132_56

59. Co transport via diffusion (periplasm to cytosol) (Cotpp)
   Carbon monoxide [periplasm] <=> Carbon monoxide [cytosol]
   Genes: none (spontaneous)

60. Deoxyadenosine transport in via proton symport (periplasm) (DADNt2pp)
   Deoxyadenosine [periplasm] + H+ [periplasm] => Deoxyadenosine [cytosol] + H+ [cytosol]
   Genes: k141_132_56

61. D-alanine transport via ABC peptide transporter (DALAabcpp)
   D-Alanine [periplasm] + ATP [cytosol] + H2O [cytosol] => ADP [cytosol] + D-Alanine [cytosol] + H+ [cytosol] + Phosphate [cytosol]

62. Deoxycytidine transport in via proton symport (periplasm) (DCYTt2pp)
   Deoxycytidine [periplasm] + H+ [periplasm] => Deoxycytidine [cytosol] + H+ [cytosol]
   Genes: k141_132_56

63. Deoxyguanosine transport in via proton symport (periplasm) (DGSNt2pp)
   Deoxyguanosine [periplasm] + H+ [periplasm] => Deoxyguanosine [cytosol] + H+ [cytosol]
   Genes: k141_132_56

64. Deoxyinosine transport in via proton symport (periplasm) (DINSt2pp)
   Deoxyinosine [periplasm] + H+ [periplasm] => Deoxyinosine [cytosol] + H+ [cytosol]
   Genes: k141_132_56

65. Deoxy D ribose transport via proton symport periplasm (DRIBtpp)
   Deoxyribose [periplasm] + H+ [periplasm] => Deoxyribose [cytosol] + H+ [cytosol]
   Genes: k141_9_31

66. Deoxyuridine transport in via proton symport (periplasm) (DURIt2pp)
   Deoxyuridine [periplasm] + H+ [periplasm] => Deoxyuridine [cytosol] + H+ [cytosol]
   Genes: k141_132_56

67. 1-deoxy-d-xyluose transport (DXYLUDtpp)
   1-deoxy-D-xylulose [periplasm] + H+ [periplasm] => 1-deoxy-D-xylulose [cytosol] + H+ [cytosol]

68. D-lactate transport via proton symport (periplasm) (D_LACt2pp)
   H+ [periplasm] + D-Lactate [periplasm] => H+ [cytosol] + D-Lactate [cytosol]
   Genes: k141_82_47

69. Fatty-acid--CoA ligase (pentanoate / valerate transport via vectoral Co-A coupling) (FACOAL50t2pp)
   ATP [cytosol] + CoA [cytosol] + H+ [periplasm] + Pentanoate [periplasm] => AMP [cytosol] + H+ [cytosol] + Diphosphate [cytosol] + Pentanoyl-CoA [cytosol]
   Genes: k141_111_41 or k141_147_41

70. Formaldehyde transport via diffusion (periplasm) (FALDtpp)
   Formaldehyde [periplasm] <=> Formaldehyde [cytosol]
   Genes: none (spontaneous)

71. Iron (III) transport via ABC system (GTP) (periplasm) (FE3Gabcpp)
   Iron (Fe3+) [periplasm] + GTP [cytosol] + H2O [cytosol] => Iron (Fe3+) [cytosol] + GDP [cytosol] + H+ [cytosol] + Phosphate [cytosol]
   Genes: k141_127_130

72. Enterochelin transport2 via ABC system periplasm (FEENTER2tpp)
   ATP [cytosol] + Enterochelin [cytosol] + H2O [cytosol] => ADP [cytosol] + Enterochelin [periplasm] + H+ [cytosol] + Phosphate [cytosol]
   Genes: k141_110_32

73. Fructose transport via PEP:Pyr PTS (f6p generating) (periplasm) (FRUpts2pp)
   D-Fructose [periplasm] + Phosphoenolpyruvate [cytosol] => D-Fructose 6-phosphate [cytosol] + Pyruvate [cytosol]
   Genes: k141_116_42

74. D-fructose transport via PEP:Pyr PTS (periplasm) (FRUptspp)
   D-Fructose [periplasm] + Phosphoenolpyruvate [cytosol] => D-Fructose 1-phosphate [cytosol] + Pyruvate [cytosol]
   Genes: k141_116_42

75. L-fucose transport via proton symport (periplasm) (FUCtpp)
   L-Fucose [periplasm] + H+ [periplasm] => L-Fucose [cytosol] + H+ [cytosol]
   Genes: k141_94_115

76. Fumarate transport via proton symport (3 H) (periplasm) (FUMt2_3pp)
   Fumarate [periplasm] + 3 H+ [periplasm] => Fumarate [cytosol] + 3 H+ [cytosol]
   Genes: k141_67_7

77. Sn-glycerol-3-phosphoglycerol transport via ABC system (periplasm) (G3PGabcpp)
   ATP [cytosol] + Glycerophosphoglycerol [periplasm] + H2O [cytosol] => ADP [cytosol] + Glycerophosphoglycerol [cytosol] + H+ [cytosol] + Phosphate [cytosol]

78. D-galactarte transport via proton symport, reversible (periplasm) (GALCTt2rpp)
   D-Galactarate [periplasm] + H+ [periplasm] => D-Galactarate [cytosol] + H+ [cytosol]
   Genes: k141_101_103 or k141_101_15

79. D-galactose transport via ABC system (periplasm) (GALabcpp), EC 3.6.3.17
   ATP [cytosol] + D-Galactose [periplasm] + H2O [cytosol] => ADP [cytosol] + D-Galactose [cytosol] + H+ [cytosol] + Phosphate [cytosol]
   Genes: k141_51_14

80. D-galactose transport in via proton symport (periplasm) (GALt2pp)
   D-Galactose [periplasm] + H+ [periplasm] => D-Galactose [cytosol] + H+ [cytosol]
   Genes: k141_132_120 or k141_94_104

81. D-glucuronate transport via proton symport, reversible (periplasm) (GLCURt2rpp)
   D-Glucuronate [periplasm] + H+ [periplasm] => D-Glucuronate [cytosol] + H+ [cytosol]
   Genes: k141_162_14

82. D-glucose transport via PEP:Pyr PTS (periplasm) (GLCptspp)
   D-Glucose [periplasm] + Phosphoenolpyruvate [cytosol] => D-Glucose 6-phosphate [cytosol] + Pyruvate [cytosol]
   Genes: k141_116_42

83. D-glucose transport in via proton symport (periplasm) (GLCt2pp)
   D-Glucose [periplasm] + H+ [periplasm] => D-Glucose [cytosol] + H+ [cytosol]
   Genes: k141_132_120 or k141_43_283 or k141_94_104

84. L-glutamine transport via ABC system (periplasm) (GLNabcpp), EC 3.6.3.21
   ATP [cytosol] + L-Glutamine [periplasm] + H2O [cytosol] => ADP [cytosol] + L-Glutamine [cytosol] + H+ [cytosol] + Phosphate [cytosol]
   Genes: k141_94_137

85. 4-aminobutyrate/glutamate antiport (periplasm) (GLUABUTt7pp)
   4-Aminobutanoate [cytosol] + L-Glutamate [periplasm] <=> 4-Aminobutanoate [periplasm] + L-Glutamate [cytosol]
   Genes: k141_40_58

86. L-glutamate transport via ABC system (periplasm) (GLUabcpp), EC 3.6.3.21
   ATP [cytosol] + L-Glutamate [periplasm] + H2O [cytosol] => ADP [cytosol] + L-Glutamate [cytosol] + H+ [cytosol] + Phosphate [cytosol]
   Genes: k141_129_62 or k141_136_13 or k141_73_8

87. L-glutamate transport via proton symport, reversible (periplasm) (GLUt2rpp)
   L-Glutamate [periplasm] + H+ [periplasm] => L-Glutamate [cytosol] + H+ [cytosol]
   Genes: k141_56_136

88. Glyceraldehyde facilitated diffusion (periplasm) (GLYALDtpp)
   D-Glyceraldehyde [periplasm] <=> D-Glyceraldehyde [cytosol]
   Genes: k141_101_5

89. Glycolate transport via proton symport, reversible (periplasm) (GLYCLTt2rpp)
   Glycolate [periplasm] + H+ [periplasm] => Glycolate [cytosol] + H+ [cytosol]
   Genes: k141_82_47

90. Glycerol transport via channel (periplasm) (GLYCtpp)
   Glycerol [cytosol] <=> Glycerol [periplasm]
   Genes: k141_101_5 (can also be spontaneous)

91. Guanosine transport in via proton symport (periplasm) (GSNt2pp)
   Guanosine [periplasm] + H+ [periplasm] => Guanosine [cytosol] + H+ [cytosol]
   Genes: k141_132_56

92. Guanine transport in via proton symport (periplasm) (GUAt2pp)
   Guanine [periplasm] + H+ [periplasm] => Guanine [cytosol] + H+ [cytosol]
   Genes: k141_121_26

93. Guanine transport via diffusion (periplasm) (GUAtpp)
   Guanine [periplasm] <=> Guanine [cytosol]
   Genes: k141_121_26

94. H2O transport via diffusion (periplasm) (H2Otpp)
   H2O [periplasm] <=> H2O [cytosol]
   Genes: k141_101_5 (can also be spontaneous)

95. Hydrogen transport diffusion (periplasm) (H2tpp)
   Hydrogen [periplasm] <=> Hydrogen [cytosol]
   Genes: (k141_101_29 and k141_101_31) (can also be spontaneous)

96. Mercury  Hg2  transport via diffusion  periplasm to cytoplasm (HG2tppi)
   Mercury charged 2 [periplasm] => Mercury charged 2 [cytosol]

97. L-histidine transport via ABC system (periplasm) (HISabcpp), EC 3.6.3.21
   ATP [cytosol] + H2O [cytosol] + L-Histidine [periplasm] => ADP [cytosol] + H+ [cytosol] + L-Histidine [cytosol] + Phosphate [cytosol]
   Genes: k141_129_62 or k141_56_153

98. L-isoleucine transport via ABC system (periplasm) (ILEabcpp)
   ATP [cytosol] + H2O [cytosol] + L-Isoleucine [periplasm] => ADP [cytosol] + H+ [cytosol] + L-Isoleucine [cytosol] + Phosphate [cytosol]
   Genes: k141_129_62 or k141_73_6 or (k141_51_14 and k141_73_6) or (k141_56_153 and k141_73_6)

99. Indole transport via proton symport, irreversible (periplasm) (INDOLEt2pp)
   H+ [periplasm] + Indole [periplasm] => H+ [cytosol] + Indole [cytosol]
   Genes: k141_110_79 or (k141_110_79 and k141_75_23)

100. Inosine transport in via proton symport (periplasm) (INSt2pp)
   H+ [periplasm] + Inosine [periplasm] => H+ [cytosol] + Inosine [cytosol]
   Genes: k141_132_56

101. L-alanyl-D-glutamate transport in via proton symport (periplasm) (LALADGLUtpp)
   L-alanine-D-glutamate [periplasm] + H+ [periplasm] => L-alanine-D-glutamate [cytosol] + H+ [cytosol]
   Genes: k141_132_110

102. L-alanyl-L-glutamate transport in via proton symport (periplasm) (LALALGLUtpp)
   L-alanine-L-glutamate [periplasm] + H+ [periplasm] => L-alanine-L-glutamate [cytosol] + H+ [cytosol]
   Genes: k141_132_110

103. Lactose transport via proton aniport (periplasm) (LCTSt3ipp)
   H+ [periplasm] + Lactose [cytosol] => H+ [cytosol] + Lactose [periplasm]
   Genes: k141_85_19

104. L-leucine transport via ABC system (periplasm) (LEUabcpp)
   ATP [cytosol] + H2O [cytosol] + L-Leucine [periplasm] => ADP [cytosol] + H+ [cytosol] + L-Leucine [cytosol] + Phosphate [cytosol]
   Genes: k141_129_62 or k141_56_153 or k141_73_6 or (k141_51_14 and k141_73_6) or (k141_56_153 and k141_73_6)

105. L-Lyxose transport via proton symport (periplasm) (LYXt2pp)
   H+ [periplasm] + L-Lyxose [periplasm] => H+ [cytosol] + L-Lyxose [cytosol]
   Genes: k141_147_30

106. L-lactate reversible transport via proton symport (periplasm) (L_LACt2rpp)
   H+ [periplasm] + L-Lactate [periplasm] => H+ [cytosol] + L-Lactate [cytosol]
   Genes: k141_82_47

107. Maltohexaose transport via ABC system (periplasm) (MALTHXabcpp)
   ATP [cytosol] + H2O [cytosol] + Maltohexaose [periplasm] => ADP [cytosol] + H+ [cytosol] + Maltohexaose [cytosol] + Phosphate [cytosol]
   Genes: k141_82_20 or k141_98_14

108. Maltose transport via ABC system (periplasm) (MALTabcpp), EC 3.6.3.19
   ATP [cytosol] + H2O [cytosol] + Maltose [periplasm] => ADP [cytosol] + H+ [cytosol] + Maltose [cytosol] + Phosphate [cytosol]
   Genes: k141_82_20 or k141_98_14

109. Maltose transport via PEP:Pyr PTS (periplasm) (MALTptspp)
   Maltose [periplasm] + Phosphoenolpyruvate [cytosol] => Maltose 6'-phosphate [cytosol] + Pyruvate [cytosol]
   Genes: k141_116_42

110. Malate transport via proton symport (3 H) (periplasm) (MALt2_3pp)
   3 H+ [periplasm] + L-Malate [periplasm] => 3 H+ [cytosol] + L-Malate [cytosol]
   Genes: k141_67_7

111. D-mannose transport via PEP:Pyr PTS (periplasm) (MANptspp)
   D-Mannose [periplasm] + Phosphoenolpyruvate [cytosol] => D-Mannose 6-phosphate [cytosol] + Pyruvate [cytosol]
   Genes: k141_116_42

112. Methanol reversible transport via diffusion (periplasm) (MEOHtrpp)
   Methanol [periplasm] <=> Methanol [cytosol]
   Genes: none (spontaneous)

113. L-methionine transport via ABC system (periplasm) (METabcpp)
   ATP [cytosol] + H2O [cytosol] + L-Methionine [periplasm] => ADP [cytosol] + H+ [cytosol] + L-Methionine [cytosol] + Phosphate [cytosol]
   Genes: k141_129_62 or k141_30_53 or (k141_30_53 and k141_9_17) or (k141_30_53 and k141_9_18)

114. Magnesium transport in via proton symport (periplasm) (MGt2pp)
   H+ [periplasm] + Magnesium [periplasm] => H+ [cytosol] + Magnesium [cytosol]
   Genes: k141_97_19

115. Passive diffusion (M_XYLtpp)
   M-Xylene [periplasm] <=> M-Xylene [cytosol]

116. Nitrogen exchange, diffusion (periplasm) (N2trpp)
   Nitrogen [periplasm] <=> Nitrogen [cytosol]

117. Ammonia transport out via proton antiport (NH4t3pp)
   H+ [periplasm] + Ammonium [cytosol] => H+ [cytosol] + Ammonium [periplasm]
   Genes: k141_30_44

118. Nitrate transport via ABC system (periplasm) (NO3abcpp), EC 3.6.3.26
   ATP [cytosol] + H2O [cytosol] + Nitrate [periplasm] => ADP [cytosol] + H+ [cytosol] + Nitrate [cytosol] + Phosphate [cytosol]
   Genes: k141_43_138

119. Nitrate transport in via proton symport (periplasm) (NO3t2pp)
   H+ [periplasm] + Nitrate [periplasm] => H+ [cytosol] + Nitrate [cytosol]
   Genes: k141_162_14

120. Ornithine transport via ABC system (periplasm) (ORNabcpp), EC 3.6.3.21
   ATP [cytosol] + H2O [cytosol] + Ornithine [periplasm] => ADP [cytosol] + H+ [cytosol] + Ornithine [cytosol] + Phosphate [cytosol]
   Genes: k141_110_11

121. Phosphatidate transport via ABC system (n-C12:0, periplasm) (PA120abcpp)
   ATP [cytosol] + H2O [cytosol] + 1,2-didodecanoyl-sn-glycerol 3-phosphate [cytosol] => ADP [cytosol] + H+ [cytosol] + 1,2-didodecanoyl-sn-glycerol 3-phosphate [periplasm] + Phosphate [cytosol]
   Genes: k141_110_32

122. Phosphatidate transport via ABC system (n-C14:0, periplasm) (PA140abcpp)
   ATP [cytosol] + H2O [cytosol] + 1,2-ditetradecanoyl-sn-glycerol 3-phosphate [cytosol] => ADP [cytosol] + H+ [cytosol] + 1,2-ditetradecanoyl-sn-glycerol 3-phosphate [periplasm] + Phosphate [cytosol]
   Genes: k141_110_32